One subsystem of Gut microbiome atlas model msp_1286, a genome-scale metabolic model of [Acidaminococcus] sp. CAG:917 (metagenomic species pangenome msp_1286): 9 reactions.
The model file names no subsystems; reactions are grouped by the subsystem or pathway that their identifiers have in BiGG, VMH, KEGG or MetaCyc, so a group may be only a fragment of its pathway.

reaction | equation | compartment | EC | gene rule | PMID
butyraldehyde:NAD+ oxidoreductase (CoA-acetylating) | NAD + CoA + Butanal → NADH + H+ + Butyryl-CoA | cytosol | 1.2.1.10, 1.2.1.57 | - | -
Butanoyl-CoA:orthophosphate butanoyltransferase | Phosphate + H+ + Butyryl-CoA ⇌ CoA + Butanoylphosphate | cytosol | 2.3.1.19 | - | -
4-Hydroxybutanoate:NAD+ oxidoreductase | NADH + H+ + 4-Oxobutanoate → NAD + 4-Hydroxybutanoate | cytosol | 1.1.1.61 | - | -
acetyl-CoA: 4-hydroxybutanoate CoA transferase | Acetyl-CoA + 4-Hydroxybutanoate ⇌ Acetate + 4-Hydroxybutyryl-CoA | cytosol | 2.8.3.- | - | -
4-hydroxybutyryl-CoA dehydratase | 4-Hydroxybutyryl-CoA ⇌ H2O + 3-Butenoyl-CoA | cytosol | 4.2.1.120 | - | -
Vinylacetyl-CoA delta3-delta2-isomerase | 3-Butenoyl-CoA ⇌ Crotonyl-CoA | cytosol | 5.3.3.3 | - | -
(S,S)-Butane-2,3-diol:NAD+ oxidoreductase | NADH + H+ + ACTN → NAD + (S,S)-2,3-Butanediol | cytosol | 1.1.1.76 | - | -
rxn02527 | NADH + H+ + Butanal → NAD + n-Butanol | cytosol | 1.1.1.- | - | -
rxn02528 | NADPH + H+ + Butanal ⇌ NADP + n-Butanol | cytosol | 1.1.1.- | - | -

Subsystem: Butanoate metabolism